Pathway: C5-Branched dibasic acid metabolism - Pseudoalteromonas sp. JSTW
KEGG pathway psjs00660
Organism: Pseudoalteromonas sp. JSTW (Prokaryotes > Bacteria > other Gammaproteobacteria > Pseudoalteromonas)
Projected from a reference pathway through KEGG orthologs, so not all of it need apply to this organism.
Only part of this genome's gene assignments is listed here.
Class: Metabolism > Carbohydrate metabolism

Isoleucine biosynthesis, pyruvate => 2-oxobutanoate (module M00535, partly present)
1) Pyruvate => (R)-2-Methylmalate. Reaction R07399.
2) (R)-2-Methylmalate <=> 2-Methylmaleate. (R)-2-Methylmalate <=> 2-Methylmaleate + H2O (R03896, EC 4.2.1.35). Catalysed by 3-isopropylmalate/(R)-2-methylmalate dehydratase large subunit: leuC (GZH31_15510); 3-isopropylmalate/(R)-2-methylmalate dehydratase small subunit: leuD (GZH31_15505).
3) 2-Methylmaleate <=> D-erythro-3-Methylmalate. 2-Methylmaleate + H2O <=> D-erythro-3-Methylmalate (R03898, EC 4.2.1.35). Catalysed by 3-isopropylmalate/(R)-2-methylmalate dehydratase large subunit: leuC; 3-isopropylmalate/(R)-2-methylmalate dehydratase small subunit: leuD.
4) D-erythro-3-Methylmalate <=> 2-Oxobutanoate. 2-Oxobutanoate + CO2 + NADH + H+ <=> D-erythro-3-Methylmalate + NAD+ (R00994, EC 1.1.1.85). Catalysed by 3-isopropylmalate dehydrogenase: leuB (GZH31_15515).

Further reactions
- Pyruvate => (S)-2-Acetolactate. (S)-2-Acetolactate + CO2 <=> 2 Pyruvate (R00226, EC 2.2.1.6). Catalysed by acetolactate synthase I/III small subunit: ilvN (GZH31_17920); acetolactate synthase II small subunit: ilvM (GZH31_01790).
- Itaconate <=> Itaconyl-CoA. ATP + Itaconate + CoA <=> ADP + Orthophosphate + Itaconyl-CoA (R02404, EC 6.2.1.5). Catalysed by succinyl-CoA synthetase alpha subunit: sucD (GZH31_07595); succinyl-CoA synthetase beta subunit: sucC (GZH31_07590).
